Peptidoglycan biosynthesis in Lactobacillus crispatus DSM 20584 = JCM 1185 = ATCC 33820
Subsystem of Lactobacillus crispatus DSM 20584 = JCM 1185 (Tjmoutinho/Lactobacillus), a genome-scale metabolic model of Lactobacillus crispatus DSM 20584 = JCM 1185 = ATCC 33820. It holds 7 reactions and 4 genes.
The model file names no subsystems; reactions are grouped by the subsystem or pathway that their identifiers have in BiGG, VMH, KEGG or MetaCyc, so a group may be only a fragment of its pathway.

reaction | equation | compartment | EC | gene rule | PMID
rxn02009_c: UDP-N-acetylmuramoyl-L-alanyl-D-glutamate:L-lysine gamma-ligase (ADP-forming) | ATP + L-Lysine + UDP-N-acetylmuramoyl-L-alanyl-D-glutamate ⇌ ADP + Phosphate + H+ + UDP-N-acetylmuramoyl-L-alanyl-D-glutamyl-L-lysine | cytosol | 6.3.2.7 | 1423736_._4_._peg_._1301 | -
rxn03901_c: Undecaprenyl-diphosphate phosphohydrolase | H2O + Bactoprenyl diphosphate → Phosphate + 2 H+ + Undecaprenylphosphate | cytosol | 3.6.1.27 | - | -
rxn03903_c: UDPMurAc(oyl-L-Ala-D-gamma-Glu-L-Lys-D-Ala-D-Ala):undecaprenyl-phosphate phospho-N-acetylmuramoyl-pentapeptide-transferase | Undecaprenylphosphate + UDPMurAc(oyl-L-Ala-D-gamma-Glu-L-Lys-D-Ala-D-Ala) ⇌ UMP + MurAc(oyl-L-Ala-D-gamma-Glu-L-Lys-D-Ala-D-Ala)-diphospho- undecaprenol | cytosol | 2.7.8.13 | 1423736_._4_._peg_._1616 | -
rxn03904_c: UDP-N-acetylmuramoyl-L-alanyl-gamma-D-glutamyl-meso-2,6-diaminopimeloyl-D-alanyl-D-alanine:undecaprenyl-phosphate phospho-N-acetylmuramoyl-pentapeptide-transferase | Undecaprenylphosphate + UDP-N-acetylmuramoyl-L-alanyl-D-glutamyl-6-carboxy-L-lysyl-D-alanyl- D-alanine ⇌ UMP + Undecaprenyl-diphospho-N-acetylmuramoyl-L-alanyl-D-glutamyl-meso-2-6-diaminopimeloyl-D-alanyl-D-alanine | cytosol | 2.7.8.13 | 1423736_._4_._peg_._1616 | -
rxn03408_c: UDP-N-acetyl-D-glucosamine:undecaprenyl-diphospho-N-acetylmuramoyl-L-alanyl-gamma-D-glutamyl-meso-2,6-diaminopimeloyl-D-alanyl-D-alanine 4-beta-N-acetylglucosaminlytransferase | UDP-N-acetylglucosamine + Undecaprenyl-diphospho-N-acetylmuramoyl-L-alanyl-D-glutamyl-meso-2-6-diaminopimeloyl-D-alanyl-D-alanine ⇌ UDP + Undecaprenyl-diphospho-N-acetylmuramoyl--N-acetylglucosamine-L-ala-D-glu-meso-2-6-diaminopimeloyl-D-ala-D-ala | cytosol | 2.4.1.227 | 1423736_._4_._peg_._1614 | -
rxn03933_c: UDP-N-acetyl-D-glucosamine:N-acetyl-alpha-D-muramyl(oyl-L-Ala-gamma-D-Glu-L-Lys-D-Ala-D-Ala)-diphosphoundecaprenol 4-beta-N-acetylglucosaminlytransferase | UDP-N-acetylglucosamine + MurAc(oyl-L-Ala-D-gamma-Glu-L-Lys-D-Ala-D-Ala)-diphospho- undecaprenol ⇌ UDP + Undecaprenyl-diphospho-N-acetylmuramoyl-(N-acetylglucosamine)-L-alanyl-gamma-D-glutamyl-L-lysyl-D-alanyl-D-alanine | cytosol | 2.4.1.227 | 1423736_._4_._peg_._1614 | -
rxn03407_c: Undecaprenyl-diphospho-N-acetylmuramoyl-(N-acetylglucosamine)-L-alanyl-gamma-D-glutamyl-L-lysyl-D-alanyl-D-alanine:ammonia ligase (ADP-forming) | ATP + NH3 + Undecaprenyl-diphospho-N-acetylmuramoyl-(N-acetylglucosamine)-L-alanyl-gamma-D-glutamyl-L-lysyl-D-alanyl-D-alanine → ADP + Phosphate + H+ + Undecaprenyl-diphospho-N-acetylmuramoyl-(N-acetylglucosamine)-L-alanyl-D-isoglutaminyl-L-lysyl-D-alanyl-D-alanine | cytosol | 6.3.5.- | 1423736_._4_._peg_._1307 | -